modelColonErrors (franciscozorrilla/Chalmers-iGEM2018): Fatty acid elongation (odd-chain)
Organism: an organism or community that the file does not name
12 reactions.

reaction | equation | compartment | EC | gene rule | PMID
HMR_2259: Very-Long-Chain 3-Oxoacyl Coenzyme A Synthase | heptadecanoyl-CoA + malonyl-CoA => 3-oxononadecanoyl-CoA + CO2 + CoA | cytosol | 2.3.1.199 | - | -
HMR_2260: Very-Long-Chain 3-Oxoacyl Coenzyme A Reductase | 3-oxononadecanoyl-CoA + H+ + NADPH => 3-hydroxynonadecanoyl-CoA + NADP+ | cytosol | 1.1.1.330 | - | -
HMR_2261: Very-Long-Chain (3R)-3-Hydroxyacyl Coenzyme A Dehydratase | 3-hydroxynonadecanoyl-CoA => (2E)-nonadecenoyl-CoA + H2O | cytosol | 4.2.1.134 | - | -
HMR_2262: Very-Long-Chain Enoyl Coenzyme A Reductase | (2E)-nonadecenoyl-CoA + H+ + NADPH => NADP+ + nonadecanoyl-CoA | cytosol | 1.3.1.93 | - | -
HMR_2263: Very-Long-Chain 3-Oxoacyl Coenzyme A Synthase | malonyl-CoA + nonadecanoyl-CoA => 3-oxoheneicosanoyl-CoA + CO2 + CoA | cytosol | 2.3.1.199 | - | -
HMR_2264: Very-Long-Chain 3-Oxoacyl Coenzyme A Reductase | 3-oxoheneicosanoyl-CoA + H+ + NADPH => 3-hydroxyheneicosanoyl-CoA + NADP+ | cytosol | 1.1.1.330 | - | -
HMR_2265: Very-Long-Chain (3R)-3-Hydroxyacyl Coenzyme A Dehydratase | 3-hydroxyheneicosanoyl-CoA => (2E)-heneicosenoyl-CoA + H2O | cytosol | 4.2.1.134 | - | -
HMR_2266: Very-Long-Chain Enoyl Coenzyme A Reductase | (2E)-heneicosenoyl-CoA + H+ + NADPH => heneicosanoyl-CoA + NADP+ | cytosol | 1.3.1.93 | - | -
HMR_2267: Very-Long-Chain 3-Oxoacyl Coenzyme A Synthase | heneicosanoyl-CoA + malonyl-CoA => 3-oxotricosanoyl-CoA + CO2 + CoA | cytosol | 2.3.1.199 | - | -
HMR_2268: Very-Long-Chain 3-Oxoacyl Coenzyme A Reductase | 3-oxotricosanoyl-CoA + H+ + NADPH => 3-hydroxytricosanoyl-CoA + NADP+ | cytosol | 1.1.1.330 | - | -
HMR_2269: Very-Long-Chain (3R)-3-Hydroxyacyl Coenzyme A Dehydratase | 3-hydroxytricosanoyl-CoA => (2E)-tricosenoyl-CoA + H2O | cytosol | 4.2.1.134 | - | -
HMR_2270: Very-Long-Chain Enoyl Coenzyme A Reductase | (2E)-tricosenoyl-CoA + H+ + NADPH => NADP+ + tricosanoyl-CoA | cytosol | 1.3.1.93 | - | -